One subsystem of 32021.6 (emmamglass/PATHGENN), a genome-scale metabolic model of Campylobacter jejuni subsp. doylei: 12 reactions and 13 genes.
The model file names no subsystems; reactions are grouped by the subsystem or pathway that their identifiers have in BiGG, VMH, KEGG or MetaCyc, so a group may be only a fragment of its pathway.
Gene identifiers with a prefix, such as cjd:JJD26997_0688, appear to be sequence matches in KEGG and can belong to other species.

reaction | equation | compartment | EC | gene rule | PMID
N-Succinyl-LL-2,6-diaminoheptanedioate amidohydrolase | N-Succinyl-L-2,6-diaminopimelate + H2O <-> LL-2,6-Diaminopimelate + Succinate | cytosol | 3.5.1.18 | cjd:JJD26997_0688 | -
Ll-Dap Aminotransferase | 2-Oxoglutarate + LL-2,6-Diaminopimelate -> H2O + L-Glutamate + H+ + tetrahydrodipicolinate | cytosol | 2.6.1.83 | tid:Thein_0755 | -
N-Succinyl-L-2,6-Diaminoheptanedioate:2-Oxoglutarate Amino-Transferase | 2-Oxoglutarate + N-Succinyl-L-2,6-diaminopimelate <-> N-Succinyl-L-2-amino-6-oxopimelate + L-Glutamate | cytosol | 2.6.1.17 | cjd:JJD26997_0225 | -
Succinyl-Coa:2,3,4,5-Tetrahydropyridine-2,6-Dicarboxylate N-Succinyltransferase | H2O + Succinyl-CoA + tetrahydrodipicolinate <-> N-Succinyl-L-2-amino-6-oxopimelate + CoA | cytosol | 2.3.1.117 | cjd:JJD26997_1959 | -
Acetyl-CoA:L-2,3,4,5-tetrahydrodipicolinate N2-acetyltransferase | tetrahydrodipicolinate + H2O + Acetyl-CoA <-> L-2-Acetamido-6-oxopimelate + CoA | cytosol | 2.3.1.89 | pmq:PM3016_5483 | -
(S)-2,3,4,5-tetrahydropyridine-2,6-dicarboxylate:NAD(P)+ oxidoreductase | NAD + tetrahydrodipicolinate <-> Dihydrodipicolinate + NADH + H+ | cytosol | 1.3.1.26 | cjd:JJD26997_0207 | -
(S)-2,3,4,5-tetrahydropyridine-2,6-dicarboxylate:NAD(P)+ oxidoreductase | NADP + tetrahydrodipicolinate <-> NADPH + H+ + Dihydrodipicolinate | cytosol | 1.3.1.26 | cjd:JJD26997_0207 | -
DAPE | LL-2,6-Diaminopimelate <-> meso-2,6-Diaminopimelate | cytosol | 5.1.1.7 | cjd:JJD26997_1883 | -
Udp-N-Acetylmuramoyl-L-Alanyl-D-Glutamate:(L)-Meso-2,6-Diaminoheptanedioate Gamma-Ligase (Adp-Forming) | meso-2,6-Diaminopimelate + UDP-N-acetylmuramoyl-L-alanyl-D-glutamate + ATP -> UDP-N-acetylmuramoyl-L-alanyl-D-gamma-glutamyl-meso-2-6-diaminopimelate + ADP + Phosphate + H+ | cytosol | 6.3.2.13 | cjd:JJD26997_2001 | -
UDP-N-acetylmuramoyl-L-alanyl-D-glutamyl-meso-2,6-diaminopimeloyl-D-alanyl-D-alanine synthetase | UDP-N-acetylmuramoyl-L-alanyl-D-gamma-glutamyl-meso-2-6-diaminopimelate + ATP + Ala-Ala <-> UDP-N-acetylmuramoyl-L-alanyl-D-glutamyl-6-carboxy-L-lysyl-D-alanyl- D-alanine + ADP + Phosphate + H+ | cytosol | 6.3.2.10, 6.3.2.15 | kim:G3T16_04170 or cjd:JJD26997_1216 or hmo:HM1_1592 | -
DAP-decarboxylase | H+ + meso-2,6-Diaminopimelate -> CO2 + L-Lysine | cytosol | 4.1.1.20 | cjd:JJD26997_1651 | -
N6-(L-1,3-Dicarboxypropyl)-L-Lysine:Nad+ Oxidoreductase (L-Lysine-Forming) | Saccharopine + H2O + NAD <-> L-Lysine + NADH + 2-Oxoglutarate + H+ | cytosol | 1.5.1.7 | cjd:JJD26997_0186 | -

Subsystem: Lysine biosynthesis